Pyruvate metabolism in an organism or community that the file does not name
Subsystem of Model Exported from COBRA Toolbox (emilpaulitz/PCM), a genome-scale metabolic model of an organism or community that the file does not name. It holds 19 reactions and 42 genes.

- NADP+ + Malate → NADPH + CO2, carbon dioxide + Pyruvate in the chloroplast. (S)-Malate:NADP+ oxidoreductase(oxaloacetate-decarboxylating) (EC 1.1.1.40), encoded by lcl_NC_053043.1_prot_XP_013465511.1_4615 or lcl_NC_053044.1_prot_XP_013462050.1_5514 or lcl_NC_053049.1_prot_XP_003627038.2_511.
- 2 Pyruvate + H+, proton → CO2, carbon dioxide + 2-Acetolactate in the chloroplast. pyruvate:pyruvate acetaldehydetransferase (decarboxylating); (EC 2.2.1.6), encoded by LOC11421182 or LOC11425585 or lcl_NC_053044.1_prot_XP_003602806.1_4703.
- Adenosine 5-triphosphate + Orthophosphate + Pyruvate → Diphosphate, Pyrophosphate + Adenosine 5-monophosphate + Phosphoenolpyruvate + H+, proton in the chloroplast. ATP:pyruvate,phosphate phosphotransferase (EC 2.7.9.1), encoded by lcl_NC_053045.1_prot_XP_039689442.1_5810 or lcl_NC_053045.1_prot_XP_039689443.1_5811.
- CoA + Acetyl adenylate ⇌ Adenosine 5-monophosphate + [FA0705] CoA 2:0 [Acetyl coenzyme A] + 2 H+, proton in the chloroplast. acetyl adenylate:CoA acetyltransferase (EC 6.2.1.1), encoded by LOC11437257.
- H2O, water + [FA0705] CoA 2:0 [Acetyl coenzyme A] + 3-Methyl-2-oxobutanoate → CoA + H+, proton + alpha-Isopropylmalate in the chloroplast. acetyl-CoA:3-methyl-2-oxobutanoate C-acetyltransferase (thioester-hydrolysing, carboxymethyl-forming); (EC 2.3.3.13), encoded by LOC11445801 or lcl_NC_053042.1_prot_XP_003592827.1_6121.
- Oxaloacetate + H+, proton → CO2, carbon dioxide + Pyruvate in the chloroplast. oxaloacetate carboxy-lyase (pyruvate-forming) (EC 1.1.1.40, 4.1.1.112), encoded by lcl_NC_053043.1_prot_XP_013465511.1_4615 or lcl_NC_053044.1_prot_XP_013462050.1_5514 or lcl_NC_053049.1_prot_XP_003627038.2_511.
- H2O, water + Adenosine 5-triphosphate + Pyruvate → Orthophosphate + Adenosine 5-monophosphate + Phosphoenolpyruvate + 2 H+, proton in the chloroplast. ATP:pyruvate,water phosphotransferase (EC 2.7.9.2), encoded by GRMZM2G412611_T01.CDS. Evidence and GPR from Uniprot or BRENDA
- Phosphoenolpyruvate + 2 H+, proton + NDP → Pyruvate + Nucleoside triphosphate in the chloroplast. NTP:pyruvate O2-phosphotransferase (EC 2.7.1.40), encoded by (At1g32440 and At3g22960) or (At3g22960 and At5g52920).
- Adenosine 5-triphosphate + Pyruvate + Bicarbonate → Adenosine 5-diphosphate + Orthophosphate + Oxaloacetate + H+, proton in the chloroplast. pyruvate:carbon-dioxide ligase (ADP-forming) (EC 6.4.1.1), encoded by Potri.010G183200 or Potri.008G074100. Evidence and GPR from Uniprot or BRENDA
- NADP+ + Malate ⇌ NADPH + Oxaloacetate + H+, proton in the chloroplast. (S)-malate:NADP+ oxidoreductase (EC 1.1.1.82), encoded by lcl_NC_053042.1_prot_XP_013469285.1_4574.
- Adenosine 5-triphosphate + Acetate + 2 H+, proton ⇌ Diphosphate, Pyrophosphate + Acetyl adenylate in the chloroplast. ATP:acetate adenylyltransferase (EC 6.2.1.1), encoded by LOC11437257.
- NAD+ + Enzyme N6-(dihydrolipoyl)lysine ⇌ NADH + H+, proton + Enzyme N6-(lipoyl)lysine in the chloroplast. enzyme N6-(dihydrolipoyl)lysine:NAD+ oxidoreductase (EC 1.8.1.4), encoded by (lcl_NC_053045.1_prot_XP_003610456.1_6634 or lcl_NC_053045.1_prot_XP_003610457.2_6635) and lcl_NC_053045.1_prot_XP_013458339.1_6041 and lcl_NC_053046.1_prot_XP_003611464.1_715 and lcl_NC_053042.1_prot_XP_003589000.1_510.
- H2O, water + (R)-S-Lactoylglutathione ⇌ Glutathione + 2 H+, proton + (R)-Lactate in the chloroplast. (R)-S-Lactoylglutathione hydrolase (EC 3.1.2.6), encoded by LOC11435250.
- (R)-S-Lactoylglutathione ⇌ Glutathione + H+, proton + Methylglyoxal in the chloroplast. (R)-S-Lactoylglutathione methylglyoxal-lyase (isomerizing) (EC 4.4.1.5), encoded by LOC11416731 or LOC11435581 or LOC25492393.
- 2 [FA0705] CoA 2:0 [Acetyl coenzyme A] + 4 H+, proton ⇌ CoA + Acetoacetyl-CoA in the chloroplast. acetyl-CoA:acetyl-CoA C-acetyltransferase (EC 2.3.1.16, 2.3.1.9), encoded by lcl_NC_053044.1_prot_XP_039687629.1_91 or lcl_NC_053045.1_prot_XP_013458662.2_6751 or lcl_NC_053046.1_prot_XP_003618039.1_4696 or lcl_NC_053046.1_prot_XP_024639132.1_4695. Evidence and GPR from Uniprot or BRENDA
- NAD+ + (S)-Lactate ⇌ NADH + Pyruvate + 2 H+, proton in the chloroplast. (S)-lactate:NAD+ oxidoreductase (EC 1.1.1.27), encoded by Potri.003G111200 or Potri.001G122400. Evidence and GPR from Uniprot or BRENDA
- 2-(alpha-Hydroxyethyl)thiamine diphosphate + Enzyme N6-(lipoyl)lysine ⇌ ThPP, Thiamine pyrophosphate + (R)-N6-(S8-acetyldihydrolipoyl)-L-lysine residue in the chloroplast. 2-(alpha-Hydroxyethyl)thiamine diphosphate:lipoamide (EC 1.2.4.1), encoded by LOC11411402 or LOC11414398 or LOC120577439 or LOC25500614 or lcl_NC_053044.1_prot_XP_003601157.1_3174 or lcl_NC_053049.1_prot_XP_013444545.1_985 or lcl_NC_053049.1_prot_XP_039684813.1_3673.
- H2O, water + NAD+ + Acetaldehyde → NADH + Acetate + 2 H+, proton in the chloroplast. acetaldehyde:NAD+ oxidoreductase (EC 1.2.1.3, 1.2.1.5), encoded by LOC11441005. Imported from aragem model, gpr from Uniprot
- NAD+ + (R)-Lactaldehyde → NADH + H+, proton + Methylglyoxal in the chloroplast. (R)-lactaldehyde:NAD+ oxidoreductase (EC 1.1.1.78, 1.1.1.79), encoded by lcl_NC_053043.1_prot_XP_003597590.1_4519. Imported from aragem model, gpr from Uniprot